CoA synthesis in Escherichia coli P0302308 12
Subsystem of AGORA2 Escherichia coli P0302308 12, a genome-scale metabolic model of Escherichia coli P0302308 12, version 2.01. It holds 12 reactions and 10 genes.

1. 3-methyl-2-oxobutanoate hydroxymethyltransferase, EC 2.1.2.11
   3-methyl-2-oxobutanoate + H2O + 5,10-Methylenetetrahydrofolate -> 2-Dehydropantoate + 5,6,7,8-Tetrahydrofolate  (cytosol)
   Genes: 1116160.3.147.peg

2. 2-dehydropantoate 2-reductase, EC 1.1.1.169
   2-Dehydropantoate + H+ + NADPH -> NADP+ + (R)-Pantoate  (cytosol)
   Genes: 1116160.3.519.peg

3. pantothenate synthase, EC 6.3.2.1
   beta-alanine + ATP + (R)-Pantoate -> AMP + H+ + (R)-Pantothenate + Diphosphate  (cytosol)
   Genes: 1116160.3.146.peg

4. Pantothenate Kinase, EC 2.7.1.33
   ATP + (R)-Pantothenate -> D-4-Phosphopantothenate + ADP + H+  (cytosol)
   Genes: 1116160.3.3593_7.peg

5. Phosphopantothenate-Cysteine Ligase, EC 6.3.2.-, 6.3.2.5
   D-4-Phosphopantothenate + ATP + L-cysteine -> N-((R)-4-Phosphopantothenoyl)-L-cysteine + AMP + H+ + Diphosphate  (cytosol)
   Genes: ECP030230812_RS05570

6. Phosphopantothenoylcysteine Decarboxylase, EC 4.1.1.36
   N-((R)-4-Phosphopantothenoyl)-L-cysteine + H+ -> CO2 + Pantetheine 4-phosphate  (cytosol)
   Genes: 1116160.3.3964.peg

7. Phosphopantetheine Adenylyltransferase (Ec 2.7.7.3)
   ATP + H+ + Pantetheine 4-phosphate -> Dephospho-CoA + Diphosphate  (cytosol)
   Genes: 1116160.3.3959_15.peg

8. Dephospho Coenzyme A Kinase, EC 2.7.1.24
   ATP + Dephospho-CoA -> ADP + CoA + H+  (cytosol)
   Genes: 1116160.3.101_12.peg

9. ATP:Pantothenate 4-Phosphotransferase, EC 2.7.1.33
   ATP + pantetheine <-> ADP + H+ + Pantetheine 4-phosphate  (cytosol)
   Genes: 1116160.3.3593_7.peg

10. (R)-4-Phosphopantothenate:L-Cysteine Ligase Ec:6.3.2.5
   D-4-Phosphopantothenate + CTP + L-cysteine -> N-((R)-4-Phosphopantothenoyl)-L-cysteine + CMP + H+ + Diphosphate  (cytosol)
   Genes: 1116160.3.3964.peg

11. acyl-carrier protein synthase, EC 2.7.8.7
   apoprotein + CoA -> acyl carrier protein + H+ + adenosine 3,5-bismonophosphate(4-)  (cytosol)
   Genes: ECP030230812_RS11060

12. [acyl-carrier-protein] phosphodiesterase, EC 3.1.4.14
   acyl carrier protein + H2O -> apoprotein + H+ + Pantetheine 4-phosphate  (cytosol)
   Genes: ECP030230812_RS21725